ecModel_batch (SysBioChalmers/EnzymeConstrained_humanModels): Beta oxidation of even-chain fatty acids (peroxisomal)
Organism: Homo sapiens
73 reactions and 9 genes.

1. HMR 3053
   12,15,18,21-tetracosatetraenoyl-CoA + 11 CoA + 11 H2O + 11 NAD+ + 7 O2 -> 12 acetyl-CoA + 11 H+ + 7 H2O2 + 11 NADH  (peroxisome)

2. HMR 3055
   (9Z,12Z,15Z,18Z)-tetracosatetraenoyl-CoA + 11 CoA + 11 H2O + 11 NAD+ + 11 O2 -> 12 acetyl-CoA + 3 H+ + 11 H2O2 + 11 NADH  (peroxisome)

3. (arm)
   hexacosanoyl-CoA + O2 -> pmet_HMR_3057  (peroxisome)
   Genes: ACOX3 or ACOX1

4. (No1)
   12.8601 prot_O15254 [extracellular] + pmet_HMR_3057 [peroxisome] -> (2E)-hexacosenoyl-CoA [peroxisome] + H2O2 [peroxisome]
   Genes: ACOX3

5. (No1)
   (2E)-hexacosenoyl-CoA [peroxisome] + H2O [peroxisome] + 1.5288e-07 prot_P40939 [extracellular] + 1.5288e-07 prot_Q08426 [extracellular] + 1.5288e-07 prot_O75521 [extracellular] + 1.5288e-07 prot_P42126 [extracellular] -> 3-hydroxyhexacosanoyl-CoA [peroxisome]
   Genes: HADHA and EHHADH and ECI1 and ECI2

6. (No1)
   3-hydroxyhexacosanoyl-CoA [peroxisome] + NAD+ [peroxisome] + 1.5288e-07 prot_Q08426 [extracellular] + 1.5288e-07 prot_P09110 [extracellular] + 1.5288e-07 prot_P51659 [extracellular] -> 3-oxohexacosanoyl-CoA [peroxisome] + H+ [peroxisome] + NADH [peroxisome]
   Genes: ACAA1 and EHHADH and HSD17B4

7. (No1)
   3-oxohexacosanoyl-CoA [peroxisome] + CoA [peroxisome] + 1.8769e-05 prot_P09110 [extracellular] + 1.8769e-05 prot_Q9ULV0 [extracellular] -> acetyl-CoA [peroxisome] + tetracosanoyl-CoA [peroxisome]
   Genes: ACAA1 and MYO5B

8. (arm)
   O2 + tetracosanoyl-CoA -> pmet_HMR_3062  (peroxisome)
   Genes: ACOX3 or ACOX1

9. (No1)
   12.8601 prot_O15254 [extracellular] + pmet_HMR_3062 [peroxisome] -> (2E)-tetracosenoyl-CoA [peroxisome] + H2O2 [peroxisome]
   Genes: ACOX3

10. (No1)
   (2E)-tetracosenoyl-CoA [peroxisome] + H2O [peroxisome] + 1.5288e-07 prot_P40939 [extracellular] + 1.5288e-07 prot_Q08426 [extracellular] + 1.5288e-07 prot_O75521 [extracellular] + 1.5288e-07 prot_P42126 [extracellular] -> 3-hydroxytetracosanoyl-CoA [peroxisome]
   Genes: HADHA and EHHADH and ECI1 and ECI2

11. (No1)
   3-hydroxytetracosanoyl-CoA [peroxisome] + NAD+ [peroxisome] + 1.5288e-07 prot_Q08426 [extracellular] + 1.5288e-07 prot_P09110 [extracellular] + 1.5288e-07 prot_P51659 [extracellular] -> 3-oxotetracosanoyl-CoA [peroxisome] + H+ [peroxisome] + NADH [peroxisome]
   Genes: ACAA1 and EHHADH and HSD17B4

12. (No1)
   3-oxotetracosanoyl-CoA [peroxisome] + CoA [peroxisome] + 1.8769e-05 prot_P09110 [extracellular] + 1.8769e-05 prot_Q9ULV0 [extracellular] -> acetyl-CoA [peroxisome] + docosanoyl-CoA [peroxisome]
   Genes: ACAA1 and MYO5B

13. (arm)
   docosanoyl-CoA + O2 -> pmet_HMR_3066  (peroxisome)
   Genes: ACOX3 or ACOX1

14. (No1)
   12.8601 prot_O15254 [extracellular] + pmet_HMR_3066 [peroxisome] -> (2E)-docosenoyl-CoA [peroxisome] + H2O2 [peroxisome]
   Genes: ACOX3

15. (No1)
   (2E)-docosenoyl-CoA [peroxisome] + H2O [peroxisome] + 1.5288e-07 prot_P40939 [extracellular] + 1.5288e-07 prot_Q08426 [extracellular] + 1.5288e-07 prot_O75521 [extracellular] + 1.5288e-07 prot_P42126 [extracellular] -> 3-hydroxydocosanoyl-CoA [peroxisome]
   Genes: HADHA and EHHADH and ECI1 and ECI2

16. (No1)
   3-hydroxydocosanoyl-CoA [peroxisome] + NAD+ [peroxisome] + 1.5288e-07 prot_Q08426 [extracellular] + 1.5288e-07 prot_P09110 [extracellular] + 1.5288e-07 prot_P51659 [extracellular] -> 3-oxodocosanoyl-CoA [peroxisome] + H+ [peroxisome] + NADH [peroxisome]
   Genes: ACAA1 and EHHADH and HSD17B4

17. (No1)
   3-oxodocosanoyl-CoA [peroxisome] + CoA [peroxisome] + 1.8769e-05 prot_P09110 [extracellular] + 1.8769e-05 prot_Q9ULV0 [extracellular] -> acetyl-CoA [peroxisome] + eicosanoyl-CoA [peroxisome]
   Genes: ACAA1 and MYO5B

18. (arm)
   eicosanoyl-CoA + O2 -> pmet_HMR_3070  (peroxisome)
   Genes: ACOX3 or ACOX1

19. (No1)
   12.8601 prot_O15254 [extracellular] + pmet_HMR_3070 [peroxisome] -> (2E)-eicosenoyl-CoA [peroxisome] + H2O2 [peroxisome]
   Genes: ACOX3

20. (No1)
   (2E)-eicosenoyl-CoA [peroxisome] + H2O [peroxisome] + 1.5288e-07 prot_P40939 [extracellular] + 1.5288e-07 prot_Q08426 [extracellular] + 1.5288e-07 prot_O75521 [extracellular] + 1.5288e-07 prot_P42126 [extracellular] -> 3-hydroxyeicosanoyl-CoA [peroxisome]
   Genes: HADHA and EHHADH and ECI1 and ECI2

21. (No1)
   3-hydroxyeicosanoyl-CoA [peroxisome] + NAD+ [peroxisome] + 1.5288e-07 prot_Q08426 [extracellular] + 1.5288e-07 prot_P09110 [extracellular] + 1.5288e-07 prot_P51659 [extracellular] -> 3-oxoeicosanoyl-CoA [peroxisome] + H+ [peroxisome] + NADH [peroxisome]
   Genes: ACAA1 and EHHADH and HSD17B4

22. (No1)
   3-oxoeicosanoyl-CoA [peroxisome] + CoA [peroxisome] + 1.8769e-05 prot_P09110 [extracellular] + 1.8769e-05 prot_Q9ULV0 [extracellular] -> acetyl-CoA [peroxisome] + stearoyl-CoA [peroxisome]
   Genes: ACAA1 and MYO5B

23. (arm)
   O2 + stearoyl-CoA -> pmet_HMR_3074  (peroxisome)
   Genes: ACOX3 or ACOX1

24. (No1)
   12.8601 prot_O15254 [extracellular] + pmet_HMR_3074 [peroxisome] -> (2E)-octadecenoyl-CoA [peroxisome] + H2O2 [peroxisome]
   Genes: ACOX3

25. (No1)
   (2E)-octadecenoyl-CoA [peroxisome] + H2O [peroxisome] + 1.5288e-07 prot_P40939 [extracellular] + 1.5288e-07 prot_Q08426 [extracellular] + 1.5288e-07 prot_O75521 [extracellular] + 1.5288e-07 prot_P42126 [extracellular] -> 3-hydroxyoctadecanoyl-CoA [peroxisome]
   Genes: HADHA and EHHADH and ECI1 and ECI2

26. (No1)
   3-hydroxyoctadecanoyl-CoA [peroxisome] + NAD+ [peroxisome] + 1.5288e-07 prot_Q08426 [extracellular] + 1.5288e-07 prot_P09110 [extracellular] + 1.5288e-07 prot_P51659 [extracellular] -> 3-oxooctadecanoyl-CoA [peroxisome] + H+ [peroxisome] + NADH [peroxisome]
   Genes: ACAA1 and EHHADH and HSD17B4

27. (No1)
   3-oxooctadecanoyl-CoA [peroxisome] + CoA [peroxisome] + 1.8769e-05 prot_P09110 [extracellular] + 1.8769e-05 prot_Q9ULV0 [extracellular] -> acetyl-CoA [peroxisome] + palmitoyl-CoA [peroxisome]
   Genes: ACAA1 and MYO5B

28. (arm)
   O2 + palmitoyl-CoA -> pmet_HMR_3078  (peroxisome)
   Genes: ACOX3 or ACOX1

29. (No1)
   3.5613e-06 prot_O15254 [extracellular] + pmet_HMR_3078 [peroxisome] -> (2E)-hexadecenoyl-CoA [peroxisome] + H2O2 [peroxisome]
   Genes: ACOX3

30. (No1)
   (2E)-hexadecenoyl-CoA [peroxisome] + H2O [peroxisome] + 1.5288e-07 prot_P40939 [extracellular] + 1.5288e-07 prot_Q08426 [extracellular] + 1.5288e-07 prot_O75521 [extracellular] + 1.5288e-07 prot_P42126 [extracellular] -> (S)-3-hydroxyhexadecanoyl-CoA [peroxisome]
   Genes: HADHA and EHHADH and ECI1 and ECI2

31. (No1)
   (S)-3-hydroxyhexadecanoyl-CoA [peroxisome] + NAD+ [peroxisome] + 1.5288e-07 prot_Q08426 [extracellular] + 1.5288e-07 prot_P09110 [extracellular] + 1.5288e-07 prot_P51659 [extracellular] -> 3-oxopalmitoyl-CoA [peroxisome] + H+ [peroxisome] + NADH [peroxisome]
   Genes: ACAA1 and EHHADH and HSD17B4

32. (No1)
   3-oxopalmitoyl-CoA [peroxisome] + CoA [peroxisome] + 1.8769e-05 prot_P09110 [extracellular] + 1.8769e-05 prot_Q9ULV0 [extracellular] -> acetyl-CoA [peroxisome] + myristoyl-CoA [peroxisome]
   Genes: ACAA1 and MYO5B

33. (arm)
   myristoyl-CoA + O2 -> pmet_HMR_3082  (peroxisome)
   Genes: ACOX3 or ACOX1

34. (No1)
   12.8601 prot_O15254 [extracellular] + pmet_HMR_3082 [peroxisome] -> (2E)-tetradecenoyl-CoA [peroxisome] + H2O2 [peroxisome]
   Genes: ACOX3

35. (No1)
   (2E)-tetradecenoyl-CoA [peroxisome] + H2O [peroxisome] + 1.5288e-07 prot_P40939 [extracellular] + 1.5288e-07 prot_Q08426 [extracellular] + 1.5288e-07 prot_O75521 [extracellular] + 1.5288e-07 prot_P42126 [extracellular] -> (S)-3-hydroxytetradecanoyl-CoA [peroxisome]
   Genes: HADHA and EHHADH and ECI1 and ECI2

36. (No1)
   (S)-3-hydroxytetradecanoyl-CoA [peroxisome] + NAD+ [peroxisome] + 1.5288e-07 prot_Q08426 [extracellular] + 1.5288e-07 prot_P09110 [extracellular] + 1.5288e-07 prot_P51659 [extracellular] -> 3-oxotetradecanoyl-CoA [peroxisome] + H+ [peroxisome] + NADH [peroxisome]
   Genes: ACAA1 and EHHADH and HSD17B4

37. (No1)
   3-oxotetradecanoyl-CoA [peroxisome] + CoA [peroxisome] + 1.8769e-05 prot_P09110 [extracellular] + 1.8769e-05 prot_Q9ULV0 [extracellular] -> acetyl-CoA [peroxisome] + lauroyl-CoA [peroxisome]
   Genes: ACAA1 and MYO5B

38. (arm)
   lauroyl-CoA + O2 -> pmet_HMR_3086  (peroxisome)
   Genes: ACOX3 or ACOX1

39. (No1)
   12.8601 prot_O15254 [extracellular] + pmet_HMR_3086 [peroxisome] -> (2E)-dodecenoyl-CoA [peroxisome] + H2O2 [peroxisome]
   Genes: ACOX3

40. (No1)
   (2E)-dodecenoyl-CoA [peroxisome] + H2O [peroxisome] + 1.5288e-07 prot_P40939 [extracellular] + 1.5288e-07 prot_Q08426 [extracellular] + 1.5288e-07 prot_O75521 [extracellular] + 1.5288e-07 prot_P42126 [extracellular] -> (S)-3-hydroxydodecanoyl-CoA [peroxisome]
   Genes: HADHA and EHHADH and ECI1 and ECI2

41. (No1)
   (S)-3-hydroxydodecanoyl-CoA [peroxisome] + NAD+ [peroxisome] + 1.5288e-07 prot_Q08426 [extracellular] + 1.5288e-07 prot_P09110 [extracellular] + 1.5288e-07 prot_P51659 [extracellular] -> 3-oxododecanoyl-CoA [peroxisome] + H+ [peroxisome] + NADH [peroxisome]
   Genes: ACAA1 and EHHADH and HSD17B4

42. (No1)
   3-oxododecanoyl-CoA [peroxisome] + CoA [peroxisome] + 1.8769e-05 prot_P09110 [extracellular] + 1.8769e-05 prot_Q9ULV0 [extracellular] -> acetyl-CoA [peroxisome] + decanoyl-CoA [peroxisome]
   Genes: ACAA1 and MYO5B

43. (arm)
   decanoyl-CoA + O2 -> pmet_HMR_3090  (peroxisome)
   Genes: ACOX3 or ACOX1

44. (No1)
   0.00018155 prot_O15254 [extracellular] + pmet_HMR_3090 [peroxisome] -> (2E)-decenoyl-CoA [peroxisome] + H2O2 [peroxisome]
   Genes: ACOX3

45. (No1)
   (2E)-decenoyl-CoA [peroxisome] + H2O [peroxisome] + 1.5288e-07 prot_P40939 [extracellular] + 1.5288e-07 prot_Q08426 [extracellular] + 1.5288e-07 prot_O75521 [extracellular] + 1.5288e-07 prot_P42126 [extracellular] -> (S)-hydroxydecanoyl-CoA [peroxisome]
   Genes: HADHA and EHHADH and ECI1 and ECI2

46. (No1)
   (S)-hydroxydecanoyl-CoA [peroxisome] + NAD+ [peroxisome] + 1.5288e-07 prot_Q08426 [extracellular] + 1.5288e-07 prot_P09110 [extracellular] + 1.5288e-07 prot_P51659 [extracellular] -> 3-oxodecanoyl-CoA [peroxisome] + H+ [peroxisome] + NADH [peroxisome]
   Genes: ACAA1 and EHHADH and HSD17B4

47. (No1)
   3-oxodecanoyl-CoA [peroxisome] + CoA [peroxisome] + 1.8769e-05 prot_P09110 [extracellular] + 1.8769e-05 prot_Q9ULV0 [extracellular] -> acetyl-CoA [peroxisome] + octanoyl-CoA [peroxisome]
   Genes: ACAA1 and MYO5B

48. (arm)
   O2 + octanoyl-CoA -> pmet_HMR_3094  (peroxisome)
   Genes: ACOX3 or ACOX1

49. (No1)
   8.0051e-05 prot_O15254 [extracellular] + pmet_HMR_3094 [peroxisome] -> (2E)-octenoyl-CoA [peroxisome] + H2O2 [peroxisome]
   Genes: ACOX3

50. (No1)
   (2E)-octenoyl-CoA [peroxisome] + H2O [peroxisome] + 1.5288e-07 prot_P40939 [extracellular] + 1.5288e-07 prot_Q08426 [extracellular] + 1.5288e-07 prot_O75521 [extracellular] + 1.5288e-07 prot_P42126 [extracellular] -> (S)-hydroxyoctanoyl-CoA [peroxisome]
   Genes: HADHA and EHHADH and ECI1 and ECI2

51. (No1)
   (S)-hydroxyoctanoyl-CoA [peroxisome] + NAD+ [peroxisome] + 1.5288e-07 prot_Q08426 [extracellular] + 1.5288e-07 prot_P09110 [extracellular] + 1.5288e-07 prot_P51659 [extracellular] -> 3-oxooctanoyl-CoA [peroxisome] + H+ [peroxisome] + NADH [peroxisome]
   Genes: ACAA1 and EHHADH and HSD17B4

52. (No1)
   3-oxooctanoyl-CoA [peroxisome] + CoA [peroxisome] + 1.8769e-05 prot_P09110 [extracellular] + 1.8769e-05 prot_Q9ULV0 [extracellular] -> acetyl-CoA [peroxisome] + hexanoyl-CoA [peroxisome]
   Genes: ACAA1 and MYO5B

53. (arm)
   hexanoyl-CoA + O2 -> pmet_HMR_3098  (peroxisome)
   Genes: ACOX3 or ACOX1

54. (No1)
   0.0031211 prot_O15254 [extracellular] + pmet_HMR_3098 [peroxisome] -> (2E)-hexenoyl-CoA [peroxisome] + H2O2 [peroxisome]
   Genes: ACOX3

55. (No1)
   (2E)-hexenoyl-CoA [peroxisome] + H2O [peroxisome] + 1.5288e-07 prot_P40939 [extracellular] + 1.5288e-07 prot_Q08426 [extracellular] + 1.5288e-07 prot_O75521 [extracellular] + 1.5288e-07 prot_P42126 [extracellular] -> (S)-hydroxyhexanoyl-CoA [peroxisome]
   Genes: HADHA and EHHADH and ECI1 and ECI2

56. (No1)
   (S)-hydroxyhexanoyl-CoA [peroxisome] + NAD+ [peroxisome] + 1.5288e-07 prot_Q08426 [extracellular] + 1.5288e-07 prot_P09110 [extracellular] + 1.5288e-07 prot_P51659 [extracellular] -> 3-oxohexanoyl-CoA [peroxisome] + H+ [peroxisome] + NADH [peroxisome]
   Genes: ACAA1 and EHHADH and HSD17B4

57. (No1)
   3-oxohexanoyl-CoA [peroxisome] + CoA [peroxisome] + 1.8769e-05 prot_P09110 [extracellular] + 1.8769e-05 prot_Q9ULV0 [extracellular] -> acetyl-CoA [peroxisome] + butyryl-CoA [peroxisome]
   Genes: ACAA1 and MYO5B

58. (arm)
   butyryl-CoA + O2 -> pmet_HMR_3102  (peroxisome)
   Genes: ACOX3 or ACOX1

59. (No1)
   0.0012346 prot_O15254 [extracellular] + pmet_HMR_3102 [peroxisome] -> crotonyl-CoA [peroxisome] + H2O2 [peroxisome]
   Genes: ACOX3

60. (No1)
   crotonyl-CoA [peroxisome] + H2O [peroxisome] + 4.9017e-08 prot_P40939 [extracellular] + 4.9017e-08 prot_Q08426 [extracellular] + 4.9017e-08 prot_O75521 [extracellular] + 4.9017e-08 prot_P42126 [extracellular] -> (S)-3-hydroxybutyryl-CoA [peroxisome]
   Genes: HADHA and EHHADH and ECI1 and ECI2

61. (No1)
   (S)-3-hydroxybutyryl-CoA [peroxisome] + NAD+ [peroxisome] + 1.5288e-07 prot_Q08426 [extracellular] + 1.5288e-07 prot_P09110 [extracellular] + 1.5288e-07 prot_P51659 [extracellular] -> acetoacetyl-CoA [peroxisome] + H+ [peroxisome] + NADH [peroxisome]
   Genes: ACAA1 and EHHADH and HSD17B4

62. (No2)
   0.0012346 prot_Q15067 [extracellular] + pmet_HMR_3102 [peroxisome] -> crotonyl-CoA [peroxisome] + H2O2 [peroxisome]
   Genes: ACOX1

63. (No2)
   0.0031211 prot_Q15067 [extracellular] + pmet_HMR_3098 [peroxisome] -> (2E)-hexenoyl-CoA [peroxisome] + H2O2 [peroxisome]
   Genes: ACOX1

64. (No2)
   8.0051e-05 prot_Q15067 [extracellular] + pmet_HMR_3094 [peroxisome] -> (2E)-octenoyl-CoA [peroxisome] + H2O2 [peroxisome]
   Genes: ACOX1

65. (No2)
   0.00018155 prot_Q15067 [extracellular] + pmet_HMR_3090 [peroxisome] -> (2E)-decenoyl-CoA [peroxisome] + H2O2 [peroxisome]
   Genes: ACOX1

66. (No2)
   12.8601 prot_Q15067 [extracellular] + pmet_HMR_3086 [peroxisome] -> (2E)-dodecenoyl-CoA [peroxisome] + H2O2 [peroxisome]
   Genes: ACOX1

67. (No2)
   12.8601 prot_Q15067 [extracellular] + pmet_HMR_3082 [peroxisome] -> (2E)-tetradecenoyl-CoA [peroxisome] + H2O2 [peroxisome]
   Genes: ACOX1

68. (No2)
   3.5613e-06 prot_Q15067 [extracellular] + pmet_HMR_3078 [peroxisome] -> (2E)-hexadecenoyl-CoA [peroxisome] + H2O2 [peroxisome]
   Genes: ACOX1

69. (No2)
   12.8601 prot_Q15067 [extracellular] + pmet_HMR_3074 [peroxisome] -> (2E)-octadecenoyl-CoA [peroxisome] + H2O2 [peroxisome]
   Genes: ACOX1

70. (No2)
   12.8601 prot_Q15067 [extracellular] + pmet_HMR_3070 [peroxisome] -> (2E)-eicosenoyl-CoA [peroxisome] + H2O2 [peroxisome]
   Genes: ACOX1

71. (No2)
   12.8601 prot_Q15067 [extracellular] + pmet_HMR_3066 [peroxisome] -> (2E)-docosenoyl-CoA [peroxisome] + H2O2 [peroxisome]
   Genes: ACOX1

72. (No2)
   12.8601 prot_Q15067 [extracellular] + pmet_HMR_3062 [peroxisome] -> (2E)-tetracosenoyl-CoA [peroxisome] + H2O2 [peroxisome]
   Genes: ACOX1

73. (No2)
   12.8601 prot_Q15067 [extracellular] + pmet_HMR_3057 [peroxisome] -> (2E)-hexacosenoyl-CoA [peroxisome] + H2O2 [peroxisome]
   Genes: ACOX1

Genes: ACOX3, ACOX1, HADHA, EHHADH, ECI1, ECI2, ACAA1, HSD17B4, MYO5B